A KEGG organism pathway
Organism: Treponema pallidum subsp. pallidum Nichols (Prokaryotes > Bacteria > Spirochaetota > Treponema)
Genes are placed on KEGG's reference pathway by orthology. The organism may not use every step.
Only part of this genome's gene assignments is listed here.

[Reaction sequence 1 (genes listed for only part of it)]
1. D-Glyceraldehyde 3-phosphate + Pyruvate <=> 1-Deoxy-D-xylulose 5-phosphate. Pyruvate + D-Glyceraldehyde 3-phosphate <=> 1-Deoxy-D-xylulose 5-phosphate + CO2 (R05636, EC 2.2.1.7). Catalysed by 1-deoxy-D-xylulose-5-phosphate synthase: dxs (TPANIC_0824).
2. 1-Deoxy-D-xylulose 5-phosphate <=> 2-C-Methyl-D-erythritol 4-phosphate. 2-C-Methyl-D-erythritol 4-phosphate + NADP+ <=> 1-Deoxy-D-xylulose 5-phosphate + NADPH + H+ (R05688, EC 1.1.1.267). Catalysed by 1-deoxy-D-xylulose-5-phosphate reductoisomerase: dxr (TPANIC_0601).
3. 2-C-Methyl-D-erythritol 4-phosphate <=> 4-(Cytidine 5'-diphospho)-2-C-methyl-D-erythritol. 2-C-Methyl-D-erythritol 4-phosphate + CTP <=> 4-(Cytidine 5'-diphospho)-2-C-methyl-D-erythritol + Diphosphate (R05633, EC 2.7.7.60). Catalysed by 2-C-methyl-D-erythritol 4-phosphate cytidylyltransferase / 2-C-methyl-D-erythritol 2,4-cyclodiphosphate synthase: ispDF (TPANIC_0512).
4. 4-(Cytidine 5'-diphospho)-2-C-methyl-D-erythritol <=> 2-Phospho-4-(cytidine 5'-diphospho)-2-C-methyl-D-erythritol. 4-(Cytidine 5'-diphospho)-2-C-methyl-D-erythritol + ATP <=> 2-Phospho-4-(cytidine 5'-diphospho)-2-C-methyl-D-erythritol + ADP (R05634, EC 2.7.1.148). Catalysed by 4-diphosphocytidyl-2-C-methyl-D-erythritol kinase: ispE (TPANIC_0371).
5. 2-Phospho-4-(cytidine 5'-diphospho)-2-C-methyl-D-erythritol <=> 2-C-Methyl-D-erythritol 2,4-cyclodiphosphate. 2-Phospho-4-(cytidine 5'-diphospho)-2-C-methyl-D-erythritol <=> 2-C-Methyl-D-erythritol 2,4-cyclodiphosphate + CMP (R05637, EC 4.6.1.12). Catalysed by 2-C-methyl-D-erythritol 4-phosphate cytidylyltransferase / 2-C-methyl-D-erythritol 2,4-cyclodiphosphate synthase: ispDF.
6. 2-C-Methyl-D-erythritol 2,4-cyclodiphosphate <=> 1-Hydroxy-2-methyl-2-butenyl 4-diphosphate. 2-C-Methyl-D-erythritol 2,4-cyclodiphosphate + 2 Reduced ferredoxin <=> 1-Hydroxy-2-methyl-2-butenyl 4-diphosphate + H2O + 2 Oxidized ferredoxin (R08689, EC 1.17.7.1). Catalysed by (E)-4-hydroxy-3-methylbut-2-enyl-diphosphate synthase: ispG (TPANIC_0446). Alternatively: 1-Hydroxy-2-methyl-2-butenyl 4-diphosphate + H2O + Oxidized flavodoxin <=> 2-C-Methyl-D-erythritol 2,4-cyclodiphosphate + Reduced flavodoxin (R10859, EC 1.17.7.3). Catalysed by (E)-4-hydroxy-3-methylbut-2-enyl-diphosphate synthase: ispG.
7. 1-Hydroxy-2-methyl-2-butenyl 4-diphosphate <=> Isopentenyl diphosphate. 1-Hydroxy-2-methyl-2-butenyl 4-diphosphate + 2 Reduced ferredoxin + 2 H+ <=> Isopentenyl diphosphate + 2 Oxidized ferredoxin + H2O (R05884, EC 1.17.7.4). Catalysed by 4-hydroxy-3-methylbut-2-en-1-yl diphosphate reductase: ispH (TPANIC_0547).
8. Isopentenyl diphosphate <=> Dimethylallyl diphosphate. Reaction R01123.

[Further reactions]
- L-Glutamate <=> L-Glutamyl-tRNA(Glu). tRNA(Glu) + L-Glutamate + ATP <=> L-Glutamyl-tRNA(Glu) + Diphosphate + AMP (R05578, EC 6.1.1.17). Catalysed by glutamyl-tRNA synthetase: gltX (TPANIC_0673).
- 2-Phosphoglycolate <=> Glycolate. 2-Phosphoglycolate + H2O <=> Glycolate + Orthophosphate (R01334, EC 3.1.3.18). Catalysed by phosphoglycolate phosphatase: gph (TPANIC_0554).
- Glycine <=> L-Serine. 5,10-Methylenetetrahydrofolate + Glycine + H2O <=> Tetrahydrofolate + L-Serine (R00945, EC 2.1.2.1). Catalysed by glycine hydroxymethyltransferase: glyA (TPANIC_0329).
- Riboflavin <=> FMN. ATP + Riboflavin <=> ADP + FMN (R00549, EC 2.7.1.26). Catalysed by riboflavin kinase / FMN adenylyltransferase: ribF (TPANIC_0888).
- FMN <=> FAD. ATP + FMN <=> Diphosphate + FAD (R00161, EC 2.7.7.2). Catalysed by riboflavin kinase / FMN adenylyltransferase: ribF.
- Anthraniloyl-CoA <=> 2-Methylquinolin-4-ol. Anthraniloyl-CoA + 2 Malonyl-CoA <=> 2-Methylquinolin-4-ol + 3 CO2 + 3 CoA (R12049, EC 2.3.1.-). Catalysed by acyl carrier protein: acpP (TPANIC_0808).
- L-Methionine <=> S-Adenosyl-L-methionine. Orthophosphate + Diphosphate + S-Adenosyl-L-methionine <=> ATP + L-Methionine + H2O (R00177, EC 2.5.1.6). Catalysed by S-adenosylmethionine synthetase: metK (TPANIC_0794).
- Phenylpyruvate <=> L-Phenylalanine. L-Phenylalanine + 2-Oxoglutarate <=> Phenylpyruvate + L-Glutamate (R00694, EC 2.6.1.1). Catalysed by aspartate aminotransferase: TPANIC_0223.
- trans,trans-Farnesyl diphosphate <=> di-trans,poly-cis-Undecaprenyl diphosphate. trans,trans-Farnesyl diphosphate + 8 Isopentenyl diphosphate <=> di-trans,poly-cis-Undecaprenyl diphosphate + 8 Diphosphate (R06447, EC 2.5.1.31). Catalysed by undecaprenyl diphosphate synthase: uppS (TPANIC_0603).
- L-Aspartate <=> Oxaloacetate. L-Aspartate + 2-Oxoglutarate <=> Oxaloacetate + L-Glutamate (R00355, EC 2.6.1.1). Catalysed by aspartate aminotransferase: TPANIC_0223.
- Pyruvate <=> Acetyl-CoA. 2 Reduced ferredoxin + Acetyl-CoA + CO2 + 2 H+ <=> 2 Oxidized ferredoxin + Pyruvate + CoA (R01196, EC 1.2.7.1). Catalysed by pyruvate-ferredoxin/flavodoxin oxidoreductase: TPANIC_0939.
- Oxaloacetate <=> Phosphoenolpyruvate. GTP + Oxaloacetate <=> GDP + Phosphoenolpyruvate + CO2 (R00431, EC 4.1.1.32). Catalysed by phosphoenolpyruvate carboxykinase (GTP): pckG (TPANIC_0122).
- Oxaloacetate <=> Phosphoenolpyruvate. ITP + Oxaloacetate <=> IDP + Phosphoenolpyruvate + CO2 (R00726, EC 4.1.1.32). Catalysed by phosphoenolpyruvate carboxykinase (GTP): pckG.
- L-Tyrosine <=> 3-(4-Hydroxyphenyl)pyruvate. L-Tyrosine + 2-Oxoglutarate <=> 3-(4-Hydroxyphenyl)pyruvate + L-Glutamate (R00734, EC 2.6.1.1). Catalysed by aspartate aminotransferase: TPANIC_0223.
- Dimethylallyl diphosphate <=> tRNA containing 6-isopentenyladenosine. Dimethylallyl diphosphate + tRNA adenine <=> Diphosphate + tRNA containing 6-isopentenyladenosine (R01122, EC 2.5.1.75). Catalysed by tRNA dimethylallyltransferase: miaA (TPANIC_0637).
- Dimethylallyl diphosphate <=> 1-Hydroxy-2-methyl-2-butenyl 4-diphosphate. Dimethylallyl diphosphate + 2 Oxidized ferredoxin + H2O <=> 1-Hydroxy-2-methyl-2-butenyl 4-diphosphate + 2 Reduced ferredoxin + 2 H+ (R08210, EC 1.17.7.4). Catalysed by 4-hydroxy-3-methylbut-2-en-1-yl diphosphate reductase: ispH.
- L-Glutamate <=> 2-Oxoglutarate. 2 L-Glutamate + NADP+ <=> L-Glutamine + 2-Oxoglutarate + NADPH + H+ (R00114, EC 1.4.1.13). Catalysed by glutamate synthase (NADPH) small chain: gltD (TPANIC_0735).
- L-Glutamate <=> L-Glutamyl 5-phosphate. ATP + L-Glutamate <=> ADP + L-Glutamyl 5-phosphate (R00239, EC 2.7.2.11). Catalysed by glutamate 5-kinase: proB (TPANIC_0351).
- 3-Phospho-D-glycerate <=> 3-Phospho-D-glyceroyl phosphate. ATP + 3-Phospho-D-glycerate <=> ADP + 3-Phospho-D-glyceroyl phosphate (R01512, EC 2.7.2.3). Catalysed by phosphoglycerate kinase: pgk (TPANIC_0538).
- 2-Phospho-D-glycerate <=> Phosphoenolpyruvate. 2-Phospho-D-glycerate <=> Phosphoenolpyruvate + H2O (R00658, EC 4.2.1.11). Catalysed by enolase 1/2/3: eno (TPANIC_0817).
- L-Proline <=> (S)-1-Pyrroline-5-carboxylate. L-Proline + NAD+ <=> (S)-1-Pyrroline-5-carboxylate + NADH + H+ (R01248, EC 1.5.1.2). Catalysed by pyrroline-5-carboxylate reductase: proC (TPANIC_0797).
- L-Proline <=> (S)-1-Pyrroline-5-carboxylate. L-Proline + NADP+ <=> (S)-1-Pyrroline-5-carboxylate + NADPH + H+ (R01251, EC 1.5.1.2). Catalysed by pyrroline-5-carboxylate reductase: proC.
- Phosphatidate <=> CDP-diacylglycerol. CTP + Phosphatidate <=> Diphosphate + CDP-diacylglycerol (R01799, EC 2.7.7.41). Catalysed by phosphatidate cytidylyltransferase: cdsA (TPANIC_0602).
- ADP <=> ATP. ATP + NDP <=> ADP + Nucleoside triphosphate (R00331, EC 2.7.4.6). Catalysed by nucleoside-diphosphate kinase: ndk (TPANIC_1010).
- L-Glutamate 5-semialdehyde <=> L-Glutamyl 5-phosphate. L-Glutamate 5-semialdehyde + Orthophosphate + NADP+ <=> L-Glutamyl 5-phosphate + NADPH + H+ (R03313, EC 1.2.1.41). Catalysed by glutamate-5-semialdehyde dehydrogenase: proA (TPANIC_0350).
- sn-Glycerol 3-phosphate <=> Glycerone phosphate. sn-Glycerol 3-phosphate + NAD+ <=> Glycerone phosphate + NADH + H+ (R00842, EC 1.1.1.94). Catalysed by glycerol-3-phosphate dehydrogenase (NAD(P)+): gpsA (TPANIC_1009).
- sn-Glycerol 3-phosphate <=> Glycerone phosphate. sn-Glycerol 3-phosphate + NADP+ <=> Glycerone phosphate + NADPH + H+ (R00844, EC 1.1.1.94). Catalysed by glycerol-3-phosphate dehydrogenase (NAD(P)+): gpsA.
- D-Ribulose 5-phosphate <=> D-Xylulose 5-phosphate (R01529, EC 5.1.3.1). Catalysed by ribulose-phosphate 3-epimerase: rpe (TPANIC_0945).
- D-Fructose 6-phosphate <=> D-Fructose 1,6-bisphosphate. ATP + D-Fructose 6-phosphate <=> ADP + D-Fructose 1,6-bisphosphate (R00756, EC 2.7.1.11). Catalysed by 6-phosphofructokinase 1: pfk (TPANIC_0108).
- D-Fructose 1,6-bisphosphate <=> Glycerone phosphate + D-Glyceraldehyde 3-phosphate (R01068, EC 4.1.2.13). Catalysed by fructose-bisphosphate aldolase, class II: fbaB (TPANIC_0662).
- D-Glyceraldehyde 3-phosphate <=> Glycerone phosphate (R01015, EC 5.3.1.1). Catalysed by triosephosphate isomerase (TIM): tpiA (TPANIC_0537).
- D-Glyceraldehyde 3-phosphate <=> 3-Phospho-D-glyceroyl phosphate. D-Glyceraldehyde 3-phosphate + Orthophosphate + NAD+ <=> 3-Phospho-D-glyceroyl phosphate + NADH + H+ (R01061, EC 1.2.1.12). Catalysed by glyceraldehyde 3-phosphate dehydrogenase (phosphorylating): gap (TPANIC_0844).
- D-Glyceraldehyde 3-phosphate + D-Fructose 6-phosphate <=> D-Erythrose 4-phosphate + D-Xylulose 5-phosphate. D-Fructose 6-phosphate + D-Glyceraldehyde 3-phosphate <=> D-Erythrose 4-phosphate + D-Xylulose 5-phosphate (R01067, EC 2.2.1.1). Catalysed by transketolase: tktA (TPANIC_0560).
- D-Glyceraldehyde 3-phosphate + Sedoheptulose 7-phosphate <=> D-Xylulose 5-phosphate + D-Ribose 5-phosphate. Sedoheptulose 7-phosphate + D-Glyceraldehyde 3-phosphate <=> D-Ribose 5-phosphate + D-Xylulose 5-phosphate (R01641, EC 2.2.1.1). Catalysed by transketolase: tktA.
- D-Ribose 5-phosphate <=> 5-Phospho-alpha-D-ribose 1-diphosphate. ATP + D-Ribose 5-phosphate <=> AMP + 5-Phospho-alpha-D-ribose 1-diphosphate (R01049, EC 2.7.6.1). Catalysed by ribose-phosphate pyrophosphokinase: prs (TPANIC_0294).
- D-Ribose 5-phosphate <=> D-Ribulose 5-phosphate (R01056, EC 5.3.1.6). Catalysed by ribose 5-phosphate isomerase A: rpiA (TPANIC_0616).
- D-Fructose 6-phosphate <=> D-Fructose 1,6-bisphosphate. Diphosphate + D-Fructose 6-phosphate <=> Orthophosphate + D-Fructose 1,6-bisphosphate (R00764, EC 2.7.1.90). Catalysed by diphosphate-dependent phosphofructokinase: pfp (TPANIC_0542).
- alpha-D-Glucose 6-phosphate <=> beta-D-Glucose 6-phosphate (R02739, EC 5.3.1.9). Catalysed by glucose-6-phosphate isomerase: pgi (TPANIC_0475).
- beta-D-Glucose 6-phosphate <=> D-Glucono-1,5-lactone 6-phosphate. beta-D-Glucose 6-phosphate + NADP+ <=> D-Glucono-1,5-lactone 6-phosphate + NADPH + H+ (R02736, EC 1.1.1.363, 1.1.1.49). Catalysed by glucose-6-phosphate 1-dehydrogenase: zwf (TPANIC_0478).
- 6-Phospho-D-gluconate <=> D-Ribulose 5-phosphate. 6-Phospho-D-gluconate + NADP+ <=> D-Ribulose 5-phosphate + CO2 + NADPH + H+ (R01528, EC 1.1.1.44). Catalysed by 6-phosphogluconate dehydrogenase: gnd (TPANIC_0331).
- 6-Phospho-D-gluconate <=> D-Ribulose 5-phosphate. 6-Phospho-D-gluconate + NAD+ <=> D-Ribulose 5-phosphate + CO2 + NADH + H+ (R10221, EC 1.1.1.343). Catalysed by 6-phosphogluconate dehydrogenase: gnd.
- beta-D-Glucose 6-phosphate <=> D-Glucono-1,5-lactone 6-phosphate. beta-D-Glucose 6-phosphate + NAD+ <=> D-Glucono-1,5-lactone 6-phosphate + NADH + H+ (R10907, EC 1.1.1.363). Catalysed by glucose-6-phosphate 1-dehydrogenase: zwf.
- alpha-D-Glucose 6-phosphate <=> beta-D-Fructose 6-phosphate (R02740, EC 5.3.1.9). Catalysed by glucose-6-phosphate isomerase: pgi.
- alpha-D-Glucose 6-phosphate <=> D-Fructose 6-phosphate (R13199, EC 5.3.1.9). Catalysed by glucose-6-phosphate isomerase: pgi.
- D-Glucose 6-phosphate <=> D-Glucose. ATP + D-Glucose <=> ADP + D-Glucose 6-phosphate (R00299, EC 2.7.1.1). Catalysed by hexokinase: TPANIC_0505.
- D-Glucose 6-phosphate <=> D-Fructose 6-phosphate (R00771, EC 5.3.1.9). Catalysed by glucose-6-phosphate isomerase: pgi.
- Aminofructose 6-phosphate <=> Iminoerythrose 4-phosphate. Aminofructose 6-phosphate + D-Ribose 5-phosphate <=> Iminoerythrose 4-phosphate + Sedoheptulose 7-phosphate (R06590, EC 2.2.1.1). Catalysed by transketolase: tktA.
- AMP <=> ADP. ATP + AMP <=> 2 ADP (R00127, EC 2.7.4.3). Catalysed by adenylate kinase: adk (TPANIC_0595).
- Xanthosine 5'-phosphate <=> Xanthosine. Xanthosine 5'-phosphate + H2O <=> Xanthosine + Orthophosphate (R02719, EC 3.1.3.5). Catalysed by 5'/3'-nucleotidase: surE (TPANIC_0419); 5'-nucleotidase / UDP-sugar diphosphatase: ushA (TPANIC_0104).
- Xanthosine <=> Xanthine. Xanthosine + Orthophosphate <=> Xanthine + alpha-D-Ribose 1-phosphate (R02297, EC 2.4.2.1). Catalysed by purine-nucleoside phosphorylase: deoD (TPANIC_0734).
- L-Asparagine <=> L-Aspartate. ATP + L-Aspartate + Ammonia <=> AMP + Diphosphate + L-Asparagine (R00483, EC 6.3.1.1). Catalysed by aspartate--ammonia ligase: asnA (TPANIC_0556).
- beta-D-Glucose <=> beta-D-Glucose 6-phosphate. ATP + beta-D-Glucose <=> ADP + beta-D-Glucose 6-phosphate (R01600, EC 2.7.1.1). Catalysed by hexokinase: TPANIC_0505.
- Apo-[acyl-carrier protein] <=> Acyl-carrier protein. CoA + Apo-[acyl-carrier protein] <=> Adenosine 3',5'-bisphosphate + Acyl-carrier protein (R01625, EC 2.7.8.7). Catalysed by holo-[acyl-carrier protein] synthase: acpS (TPANIC_0828).
- alpha-D-Glucose <=> alpha-D-Glucose 6-phosphate. ATP + alpha-D-Glucose <=> ADP + alpha-D-Glucose 6-phosphate (R01786, EC 2.7.1.1). Catalysed by hexokinase: TPANIC_0505.
- D-Fructose <=> D-Fructose 6-phosphate. ATP + D-Fructose <=> ADP + D-Fructose 6-phosphate (R00760, EC 2.7.1.1). Catalysed by hexokinase: TPANIC_0505.

[Other genes on the map]
- ppdK (TPANIC_0746): pyruvate, orthophosphate dikinase [K01006; EC 2.7.9.1]

This pathway is Biosynthesis of secondary metabolites - Treponema pallidum subsp. pallidum Nichols.
KEGG pathway tpw01110
Class: Pathway map
